Fatty Acid Metabolism in an organism or community that the file does not name
Subsystem of Complete_Halomonas (EnuhBlaise/Halomonas-elongata-Genome-Scale-Model), a genome-scale metabolic model of an organism or community that the file does not name. It holds 15 reactions and 5 genes.
The model file names no subsystems; reactions are grouped by the subsystem or pathway that their identifiers have in BiGG, VMH, KEGG or MetaCyc, so a group may be only a fragment of its pathway.

1. PLCD
   H2O + Phosphatidyl 1D myo inositol → 1,2-Diacyl-sn-glycerol (dihexadecanoyl, n-C16:0) + H+ + 1D-myo-Inositol 1-phosphate  (cytosol)

2. Fatty acid oxidation (tetradecanoate) (FAO1)
   ATP + 7 Coenzyme A + 6 Flavin adenine dinucleotide oxidized + 6 H2O + 6 Nicotinamide adenine dinucleotide + Tetradecanoate (n-C14:0) → 7 Acetyl-CoA + AMP + 6 Flavin adenine dinucleotide reduced + 6 H+ + 6 Nicotinamide adenine dinucleotide - reduced + Diphosphate  (cytosol)
   Genes: fig_6666666_879901_peg_3266 or (fig_6666666_879901_peg_2360 and fig_6666666_879901_peg_3738)

3. Fatty acid synthase  n C80   lumped reaction (FAS80_L), EC 2.3.1.85
   Acetyl-CoA + 8 H+ + 3 Malonyl-CoA + 6 Nicotinamide adenine dinucleotide phosphate - reduced → 3 CO2 + 4 Coenzyme A + 2 H2O + 6 Nicotinamide adenine dinucleotide phosphate + Octanoate (n-C8:0)  (cytosol)
   Genes: fig_6666666_879901_peg_2999 and fig_6666666_879901_peg_3303

4. Fatty acid synthase  n C100 (FAS100), EC 2.3.1.85
   3 H+ + Malonyl-CoA + 2 Nicotinamide adenine dinucleotide phosphate - reduced + Octanoate (n-C8:0) → CO2 + Coenzyme A + Decanoate (n-C10:0) + H2O + 2 Nicotinamide adenine dinucleotide phosphate  (cytosol)
   Genes: fig_6666666_879901_peg_2999 and fig_6666666_879901_peg_3303

5. Fatty acid synthase  n C120 (FAS120), EC 2.3.1.85
   Decanoate (n-C10:0) + 3 H+ + Malonyl-CoA + 2 Nicotinamide adenine dinucleotide phosphate - reduced → CO2 + Coenzyme A + Dodecanoate (n-C12:0) + H2O + 2 Nicotinamide adenine dinucleotide phosphate  (cytosol)
   Genes: fig_6666666_879901_peg_2999 and fig_6666666_879901_peg_3303

6. Fatty acid synthase  n C140 (FAS140), EC 2.3.1.85
   Dodecanoate (n-C12:0) + 3 H+ + Malonyl-CoA + 2 Nicotinamide adenine dinucleotide phosphate - reduced → CO2 + Coenzyme A + H2O + 2 Nicotinamide adenine dinucleotide phosphate + Tetradecanoate (n-C14:0)  (cytosol)
   Genes: fig_6666666_879901_peg_2999 and fig_6666666_879901_peg_3303

7. Fatty acid synthase  n C160 (FAS160), EC 2.3.1.85
   3 H+ + Malonyl-CoA + 2 Nicotinamide adenine dinucleotide phosphate - reduced + Tetradecanoate (n-C14:0) → CO2 + Coenzyme A + H2O + Hexadecanoate (n-C16:0) + 2 Nicotinamide adenine dinucleotide phosphate  (cytosol)
   Genes: fig_6666666_879901_peg_2999 and fig_6666666_879901_peg_3303

8. Fatty acid oxidation (n-C16:0) (FAO2)
   ATP + 8 Coenzyme A + 7 Flavin adenine dinucleotide oxidized + 7 H2O + Hexadecanoate (n-C16:0) + 7 Nicotinamide adenine dinucleotide → 8 Acetyl-CoA + AMP + 7 Flavin adenine dinucleotide reduced + 7 H+ + 7 Nicotinamide adenine dinucleotide - reduced + Diphosphate  (cytosol)
   Genes: fig_6666666_879901_peg_3266 or (fig_6666666_879901_peg_2360 and fig_6666666_879901_peg_3738)

9. Fatty acid synthase  n C180 (FAS180), EC 2.3.1.85
   3 H+ + Hexadecanoate (n-C16:0) + Malonyl-CoA + 2 Nicotinamide adenine dinucleotide phosphate - reduced → CO2 + Coenzyme A + H2O + 2 Nicotinamide adenine dinucleotide phosphate + Octadecanoate (n-C18:0)  (cytosol)
   Genes: fig_6666666_879901_peg_2999 and fig_6666666_879901_peg_3303

10. Fatty acid oxidation (octadecanoate) (FAO3)
   ATP + 9 Coenzyme A + 8 Flavin adenine dinucleotide oxidized + 8 H2O + 8 Nicotinamide adenine dinucleotide + Octadecanoate (n-C18:0) → 9 Acetyl-CoA + AMP + 8 Flavin adenine dinucleotide reduced + 8 H+ + 8 Nicotinamide adenine dinucleotide - reduced + Diphosphate  (cytosol)
   Genes: fig_6666666_879901_peg_3266 or (fig_6666666_879901_peg_2360 and fig_6666666_879901_peg_3738)

11. FAS200
   3 H+ + Malonyl-CoA + 2 Nicotinamide adenine dinucleotide phosphate - reduced + Octadecanoate (n-C18:0) → CO2 + Coenzyme A + H2O + 2 Nicotinamide adenine dinucleotide phosphate + Arachidic acid  (cytosol)
   Genes: fig_6666666_879901_peg_2999 and fig_6666666_879901_peg_3303

12. Fatty acid synthase  n C181 (FAS181)
   4 H+ + Hexadecanoate (n-C16:0) + Malonyl-CoA + 3 Nicotinamide adenine dinucleotide phosphate - reduced + O2 → CO2 + Coenzyme A + 3 H2O + 3 Nicotinamide adenine dinucleotide phosphate + Octadecenoate (n-C18:1)  (cytosol)
   Genes: fig_6666666_879901_peg_2999 and fig_6666666_879901_peg_3303

13. FAO10
   ATP + 9 Coenzyme A + 7 Flavin adenine dinucleotide oxidized + 8 H2O + 8 Nicotinamide adenine dinucleotide + Octadecenoate (n-C18:1) → 9 Acetyl-CoA + AMP + 7 Flavin adenine dinucleotide reduced + 8 H+ + 8 Nicotinamide adenine dinucleotide - reduced + Diphosphate  (cytosol)
   Genes: fig_6666666_879901_peg_3266

14. Fatty acid synthase  n C161 (FAS161)
   4 H+ + Malonyl-CoA + 3 Nicotinamide adenine dinucleotide phosphate - reduced + O2 + Tetradecanoate (n-C14:0) → CO2 + Coenzyme A + 3 H2O + Hexadecenoate (n-C16:1) + 3 Nicotinamide adenine dinucleotide phosphate  (cytosol)
   Genes: fig_6666666_879901_peg_2999 and fig_6666666_879901_peg_3303

15. FAO11
   ATP + 8 Coenzyme A + 6 Flavin adenine dinucleotide oxidized + 7 H2O + Hexadecenoate (n-C16:1) + 7 Nicotinamide adenine dinucleotide → 8 Acetyl-CoA + AMP + 6 Flavin adenine dinucleotide reduced + 7 H+ + 7 Nicotinamide adenine dinucleotide - reduced + Diphosphate  (cytosol)
   Genes: fig_6666666_879901_peg_3266